Escherichia coli str. K-12 substr. MG1655 (brsynth/rpExtractSink): seed:Deoxyribose and Deoxynucleoside Catabolism/Deoxyadenosine to Glyceraldehyde3P
Organism: Escherichia coli K-12
4 reactions and 3 genes.
The model file names no subsystems; reactions are grouped by the subsystem or pathway that their identifiers have in BiGG, VMH, KEGG or MetaCyc, so a group may be only a fragment of its pathway.

1. R13E232DF, EC 2.4.2.1, 2.4.2.2, 2.4.2.23, 2.4.2.3, 2.4.2.4
   2-deoxy-D-ribose 1-phosphate + uracil <-> 2'-deoxyuridine + phosphate  (cytoplasm)
   Genes: DEOD_ECOLI or TYPH_ECOLI

2. R156511C, EC 2.4.2.1, 2.4.2.4
   2-deoxy-D-ribose 1-phosphate + adenine <-> 2'-deoxyadenosine + phosphate  (cytoplasm)
   Genes: DEOD_ECOLI

3. R5A5D106D, EC 2.4.2.1, 2.4.2.4
   2-deoxy-D-ribose 1-phosphate + guanine <-> 2'-deoxyguanosine + phosphate  (cytoplasm)
   Genes: DEOD_ECOLI or XAPA_ECOLI

4. RFC97B382, EC 2.4.2.2, 2.4.2.3, 2.4.2.4
   2-deoxy-D-ribose 1-phosphate + thymine <-> thymidine + phosphate  (cytoplasm)
   Genes: TYPH_ECOLI